Terpenoid backbone biosynthesis in Prevotella denticola F0289
Subsystem of 767031.3 (emmamglass/PATHGENN), a genome-scale metabolic model of Prevotella denticola F0289. It holds 11 reactions and 9 genes.
The model file names no subsystems; reactions are grouped by the subsystem or pathway that their identifiers have in BiGG, VMH, KEGG or MetaCyc, so a group may be only a fragment of its pathway.
Gene identifiers with a prefix, such as pdn:HMPREF9137_0835, appear to be sequence matches in KEGG and can belong to other species.

reaction | equation | compartment | EC | gene rule | PMID
1-Deoxy-D-xylulose-5-phosphate isomeroreductase | 2-C-methyl-D-erythritol4-phosphate + NADP <=> NADPH + H+ + 1-deoxy-D-xylulose5-phosphate | cytosol | 1.1.1.267 | pdn:HMPREF9137_0835 | -
Cdp-Me Kinase | 4--cytidine5-diphospho-2-C-methyl-D-erythritol + ATP <=> 2-phospho-4--cytidine5-diphospho-2-C-methyl-D-erythritol + ADP + H+ | cytosol | 2.7.1.148 | pdn:HMPREF9137_2478 | -
(E)-4-hydroxy-3-methylbut-2-en-1-yl-diphosphate:oxidized ferredoxin | 2-C-methyl-D-erythritol2-4-cyclodiphosphate + 2 H+ + 2 Reducedferredoxin <=> H2O + 1-Hydroxy-2-methyl-2-butenyl 4-diphosphate + 2 Oxidizedferredoxin | cytosol | 1.17.7.1 | pdn:HMPREF9137_0511 | -
(E)-4-hydroxy-3-methylbut-2-en-1-yl diphosphate reductase | 1-Hydroxy-2-methyl-2-butenyl 4-diphosphate + NADH + H+ => DMAPP + H2O + NAD | cytosol | 1.17.1.2 | pdn:HMPREF9137_1338 or piv:NCTC13079_00754 | -
(2E,6E)-farnesyl diphosphate synthetase | Isopentenyldiphosphate + DMAPP => PPi + H+ + Geranyldiphosphate | cytosol | 2.5.1.1 | pdn:HMPREF9137_2101 | -
(2E,6E)-farnesyl diphosphate synthase | Geranyldiphosphate + Isopentenyldiphosphate => PPi + H+ + Farnesyldiphosphate | cytosol | 2.5.1.10 | pdn:HMPREF9137_2101 | -
(2E,6E)-Farnesyl-Diphosphate:Isopentenyl-Diphosphate Farnesyltranstransferase (Adding 5 Isopentenyl Units) | Farnesyldiphosphate + 5 Isopentenyldiphosphate => 5 PPi + 5 H+ + Farnesylfarnesylgeraniol | cytosol | 2.5.1.90 | pdn:HMPREF9137_0579 | -
Trans,Trans-Farnesyl-Diphosphate:Isopentenyl-Diphosphate Farnesyltranstransferase | Isopentenyldiphosphate + Farnesyldiphosphate => Geranylgeranyl diphosphate + PPi + H+ | cytosol | 2.5.1.29 | pdn:HMPREF9137_2101 | -
(E)-4-hydroxy-3-methylbut-2-en-1-yl diphosphate reductase | NADPH + H+ + 1-Hydroxy-2-methyl-2-butenyl 4-diphosphate => Isopentenyldiphosphate + H2O + NADP | cytosol | 1.17.1.2 | pdn:HMPREF9137_1338 or piv:NCTC13079_00754 | -
Di-Trans,Poly-Cis-Decaprenyl-Diphosphate:Isopentenyl-Diphosphate | trans,trans,cis-Geranylgeranyl diphosphate + 7 Isopentenyldiphosphate => 7 PPi + 7 H+ + Bactoprenyl diphosphate | cytosol | 2.5.1.31 | pdn:HMPREF9137_0559 | -
2-C-methyl-D-erythritol 2,4-cyclodiphosphate synthase | CMP + 2-C-methyl-D-erythritol2-4-cyclodiphosphate => 2-phospho-4--cytidine5-diphospho-2-C-methyl-D-erythritol | cytosol | 4.6.1.12 | pdn:HMPREF9137_0681 | -